AGORA2 Escherichia coli 99 0814: Terpenoid backbone biosynthesis
Organism: Escherichia coli 99 0814
20 reactions and 17 genes.

1. 1-deoxy-D-xylulose 5-phosphate synthase (DXPS), EC 4.1.3.37
   Glyceraldehyde 3-phosphate + proton + Pyruvate => Carbon dioxide + 1-deoxy-D-xylulose 5-phosphate  (cytosol)
   Genes: 1005434.3.720.peg

2. 1-deoxy-D-xylulose reductoisomerase, reversible (DXPRIr), EC 1.1.1.267
   1-deoxy-D-xylulose 5-phosphate + proton + Nicotinamide adenine dinucleotide phosphate - reduced <=> 2-C-methyl-D-erythritol 4-phosphate + Nicotinamide adenine dinucleotide phosphate  (cytosol)
   Genes: BC51_RS22335 or WP_000811924.1

3. 2-C-methyl-D-erythritol 4-phosphate cytidylyltransferase (MEPCT), EC 2.7.7.60
   2-C-methyl-D-erythritol 4-phosphate + CTP + proton => 4-(cytidine 5-diphospho)-2-C-methyl-D-erythritol + Diphosphate  (cytosol)
   Genes: BC51_RS08130 or WP_000246158.1

4. 4-(cytidine 5-diphospho)-2-C-methyl-D-erythritol kinase (CDPMEK), EC 2.7.1.148
   4-(cytidine 5-diphospho)-2-C-methyl-D-erythritol + ATP => 2-phospho-4-(cytidine 5-diphospho)-2-C-methyl-D-erythritol + ADP + proton  (cytosol)
   Genes: BC51_RS15815

5. 2-C-methyl-D-erythritol 2,4-cyclodiphosphate synthase (MECDPS), EC 4.6.1.12
   2-phospho-4-(cytidine 5-diphospho)-2-C-methyl-D-erythritol => 2-C-methyl-D-erythritol 2,4-cyclodiphosphate + CMP  (cytosol)
   Genes: WP_001219242.1 or BC51_RS08135

6. 2C-methyl-D-erythritol 2,4 cyclodiphosphate dehydratase (MECDPDH2), EC 1.17.7.1
   2-C-methyl-D-erythritol 2,4-cyclodiphosphate + Nicotinamide adenine dinucleotide - reduced => 1-hydroxy-2-methyl-2-(E)-butenyl 4-diphosphate + Water + Nicotinamide adenine dinucleotide  (cytosol)
   Genes: BC51_RS09155

7. 1-hydroxy-2-methyl-2-(E)-butenyl 4-diphosphate reductase (dmpp) (DMPPS), EC 1.17.1.2
   1-hydroxy-2-methyl-2-(E)-butenyl 4-diphosphate + proton + Nicotinamide adenine dinucleotide - reduced => Dimethylallyl diphosphate + Water + Nicotinamide adenine dinucleotide  (cytosol)
   Genes: WP_001166395.1 or BC51_RS23025

8. Dimethylallyl-diphosphate:aspulvinone-E dimethylallyltransferase (DMADPMAT)
   Aspulvinone E + 2 Dimethylallyl diphosphate <=> Aspulvinone H + 2 Diphosphate  (cytosol)
   Genes: BC51_RS01830

9. 4-hydroxy-3-methylbut-2-enyl diphosphate reductase (NADP), reversible (DMPPS2r), EC 1.17.1.2
   1-hydroxy-2-methyl-2-(E)-butenyl 4-diphosphate + proton + Nicotinamide adenine dinucleotide phosphate - reduced <=> Dimethylallyl diphosphate + Water + Nicotinamide adenine dinucleotide phosphate  (cytosol)
   Genes: BC51_RS23025 or WP_001166395.1

10. dimethylallyl-diphosphate:leachianone-G 2-dimethylallyltransferase (LCNGDMAT)
   Dimethylallyl diphosphate + Leachianone G <=> Diphosphate + Sophoraflavanone G  (cytosol)
   Genes: BC51_RS01125

11. dimethylallyl-diphosphate:naringenin 8-dimethylallyltransferase (NGNDMAT)
   Dimethylallyl diphosphate + Naringenin <=> Flavaprenin + Diphosphate  (cytosol)
   Genes: BC51_RS02435

12. 1-hydroxy-2-methyl-2-(E)-butenyl 4-diphosphate reductase (ipdp) (IPDPS), EC 1.17.1.2
   1-hydroxy-2-methyl-2-(E)-butenyl 4-diphosphate + proton + Nicotinamide adenine dinucleotide - reduced => Water + Isopentenyl diphosphate + Nicotinamide adenine dinucleotide  (cytosol)
   Genes: WP_001166395.1 or BC51_RS23025

13. geranylgeranyltranstransferase (GGTT), EC 2.5.1.81
   2-trans,6-trans,10-trans-geranylgeranyl diphosphate(3-) + Isopentenyl diphosphate => all-trans-Pentaprenyl diphosphate + Diphosphate  (cytosol)
   Genes: BC51_RS05970 or WP_001047341.1

14. trans-pentaprenyltranstransferase (PPTT), EC 2.5.1.90
   Isopentenyl diphosphate + all-trans-Pentaprenyl diphosphate => all-trans-Hexaprenyl diphosphate + Diphosphate  (cytosol)
   Genes: BC51_RS05970 or WP_001047341.1

15. trans-hexaprenyltranstransferase (HEXTT), EC 2.5.1.30
   all-trans-Hexaprenyl diphosphate + Isopentenyl diphosphate => all-trans-Heptaprenyl diphosphate + Diphosphate  (cytosol)
   Genes: WP_001047341.1 or BC51_RS05970

16. all-trans-Heptaprenyltransferase (HETT), EC 2.5.1.90
   all-trans-Heptaprenyl diphosphate + Isopentenyl diphosphate => all-trans-Octaprenyl diphosphate + Diphosphate  (cytosol)
   Genes: BC51_RS05970 or WP_001047341.1

17. prenyl transferase (PREN), EC 2.5.1.30
   Farnesyl diphosphate + 4 Isopentenyl diphosphate => all-trans-Heptaprenyl diphosphate + 4 Diphosphate  (cytosol)

18. isopentenyl-diphosphateNAD(P)+ oxidoreductase (IPDPS2), EC 1.17.1.2
   1-hydroxy-2-methyl-2-(E)-butenyl 4-diphosphate + proton + Nicotinamide adenine dinucleotide phosphate - reduced => Water + Isopentenyl diphosphate + Nicotinamide adenine dinucleotide phosphate  (cytosol)
   Genes: WP_001166395.1 or BC51_RS23025

19. S-prenyl-L-cysteine:oxygen oxidoreductase (PCYSOR)
   Water + O2 + Prenyl-L-cysteine => L-cysteine + Hydrogen peroxide + Prenal  (cytosol)
   Genes: WP_001301936.1

20. solanesyl-diphosphate:4-hydroxybenzoate nonaprenyltransferase (SDPNPT)
   4-hydroxybenzoate + all-trans-Nonaprenyl diphosphate; solanesyl diphosphate <=> Nonaprenyl-4-hydroxybenzoate + Diphosphate  (cytosol)
   Genes: BC51_RS01830

Genes: BC51_RS15815, BC51_RS01830, WP_001166395.1, BC51_RS23025, BC51_RS22335, WP_000811924.1, 1005434.3.720.peg, BC51_RS05970, WP_001047341.1, BC51_RS01125, BC51_RS09155, WP_001219242.1, BC51_RS08135, BC51_RS08130, WP_000246158.1, BC51_RS02435, WP_001301936.1